KBase model GCF_000021545.1: Reactions with no subsystem (part 1 of 2)
Organism: Sulfurihydrogenibium azorense Az-Fu1
182 reactions and 150 genes.

- ATP + CoA + fa6 -> PPi + AMP + fa6coa in the cytosol. FACOAL160(ISO) (EC 6.2.1.3), encoded by SULAZ_RS04300.
- fa6coa + 1-isohexadecanoyl-sn-glycerol 3-phosphate -> CoA + H+ + 1,2-diisohexadecanoyl-sn-glycerol 3-phosphate in the cytosol. isohexadecanoyl-1-acylglycerol-3-phosphate O-acyltransferase (EC 2.3.1.51), encoded by SULAZ_RS01445 and SULAZ_RS06260.
- CTP + 1,2-diisohexadecanoyl-sn-glycerol 3-phosphate <-> PPi + H+ + CDP-1,2-diisohexadecanoylglycerol in the cytosol. isohexadecanoyl-phosphatidate cytidylyltransferase (EC 2.7.7.41), encoded by SULAZ_RS08100.
- Glycerol-3-phosphate + CDP-1,2-diisohexadecanoylglycerol <-> CMP + Diisohexadecanoylphosphatidylglycerophosphate in the cytosol. isohexadecanoyl-CDPdiacylglycerol:sn-glycerol-3-phosphate 3-phosphatidyltransferase (EC 2.7.8.5), encoded by SULAZ_RS07540 and SULAZ_RS00385 and SULAZ_RS05815 and SULAZ_RS03835.
- H2O + Diisohexadecanoylphosphatidylglycerophosphate -> Phosphate + H+ + Diisohexadecanoylphosphatidylglycerol in the cytosol. isohexadecanoyl-Phosphatidylglycerophosphate phosphohydrolase (EC 3.1.3.27), encoded by SULAZ_RS00645.
- Glycerol-3-phosphate + fa6coa -> CoA + 1-isohexadecanoyl-sn-glycerol 3-phosphate in the cytosol. isohexadecanoyl-glycerol-3-phosphate O-acyltransferase (EC 2.3.1.15), encoded by SULAZ_RS07665 and SULAZ_RS05810.
- CoA + 2 H+ + 14-methyl-pentadecanoyl-ACP <-> fa6coa + ACP in the cytosol. 14-methyl-pentadecanoyl-ACP:[acyl-carrier-protein] transferase (EC 2.3.1.0), encoded by SULAZ_RS07430.
- CoA + Myristoyl-ACP <-> Myristoyl-CoA + ACP in the cytosol. [Acyl-carrier-protein] acetyltransferase, encoded by SULAZ_RS07430.
- Glycerol-3-phosphate + Myristoyl-CoA -> CoA + 1-tetradecanoyl-sn-glycerol 3-phosphate in the cytosol. myristoyl-glycerol-3-phosphate O-acyltransferase (EC 2.3.1.15), encoded by SULAZ_RS07665 and SULAZ_RS05810.
- H+ + Myristoyl-CoA + 1-tetradecanoyl-sn-glycerol 3-phosphate -> CoA + 1,2-ditetradecanoyl-sn-glycerol 3-phosphate in the cytosol. myristoyl-1-acylglycerol-3-phosphate O-acyltransferase (EC 2.3.1.51), encoded by SULAZ_RS01445 and SULAZ_RS06260.
- CoA + H+ + Octodecanoyl-ACP <-> strcoa + ACP in the cytosol. stearyl-ACP:[acyl-carrier-protein] transferase (EC 2.3.1.3), encoded by SULAZ_RS07430.
- H+ + strcoa + 1-octadecanoyl-sn-glycerol 3-phosphate -> CoA + 1,2-dioctadecanoyl-sn-glycerol 3-phosphate in the cytosol. stearoyl-1-acylglycerol-3-phosphate O-acyltransferase (EC 2.3.1.51), encoded by SULAZ_RS06260 and SULAZ_RS01445.
- CoA + 2 H+ + 13-methyl-tetra-decanoyl-ACP <-> fa3coa + ACP in the cytosol. 13-methyl-tetra-decanoyl-ACP:[acyl-carrier-protein] transferase (EC 2.3.1.0), encoded by SULAZ_RS07430.
- Glycerol-3-phosphate + fa3coa -> CoA + 1-isopentadecanoyl-sn-glycerol 3-phosphate in the cytosol. isopentadecanoyl-glycerol-3-phosphate O-acyltransferase (EC 2.3.1.15), encoded by SULAZ_RS07665 and SULAZ_RS05810.
- fa3coa + 1-isopentadecanoyl-sn-glycerol 3-phosphate -> CoA + H+ + 1,2-diisopentadecanoyl-sn-glycerol 3-phosphate in the cytosol. isopentadecanoyl-1-acylglycerol-3-phosphate O-acyltransferase (EC 2.3.1.51), encoded by SULAZ_RS06260 and SULAZ_RS01445.
- CTP + 1,2-diisopentadecanoyl-sn-glycerol 3-phosphate <-> PPi + H+ + CDP-1,2-diisopentadecanoylglycerol in the cytosol. isopentadecanoyl-phosphatidate cytidylyltransferase (EC 2.7.7.41), encoded by SULAZ_RS08100.
- Glycerol-3-phosphate + CDP-1,2-diisopentadecanoylglycerol <-> CMP + Diisopentadecanoylphosphatidylglycerophosphate in the cytosol. isopentadecanoyl-CDPdiacylglycerol:sn-glycerol-3-phosphate 3-phosphatidyltransferase (EC 2.7.8.5), encoded by SULAZ_RS07540 and SULAZ_RS00385 and SULAZ_RS05815 and SULAZ_RS03835.
- H2O + Diisopentadecanoylphosphatidylglycerophosphate -> Phosphate + H+ + Diisopentadecanoylphosphatidylglycerol in the cytosol. isopentadecanoyl-Phosphatidylglycerophosphate phosphohydrolase (EC 3.1.3.27), encoded by SULAZ_RS00645.
- 2-Methylbutyryl-CoA + ACP <-> CoA + H+ + 2-methylbutyryl-ACP in the cytosol. 2-methylbutanoyl-CoA:[acyl-carrier-protein] transferase (EC 2.3.1.0), encoded by SULAZ_RS07430.
- Malonyl-acyl-carrierprotein- + 2-methylbutyryl-ACP -> CO2 + ACP + 4-methyl-3-oxo-hexanoyl-ACP in the cytosol. 4-methyl-3-oxo-hexanoyl-ACP:malonyl-[acyl-carrier-protein] C-acyltransferase (decarboxylating) (EC 2.3.1.0), encoded by SULAZ_RS07660 and SULAZ_RS00265.
- Isobutyryl-CoA + ACP <-> CoA + H+ + isobutyryl-ACP in the cytosol. 2-methylpropionyl-CoA:[acyl-carrier-protein] transferase (EC 2.3.1.0), encoded by SULAZ_RS07430.
- Malonyl-acyl-carrierprotein- + isobutyryl-ACP -> CO2 + ACP + 4-methyl-3-oxo-pentanoyl-ACP in the cytosol. 2-methylpropionyl-ACP:malonyl-[acyl-carrier-protein] C-acyltransferase (decarboxylating) (EC 2.3.1.0), encoded by SULAZ_RS07660 and SULAZ_RS00265.
- CoA + 2 H+ + 14-methyl-hexa-decanoyl-ACP <-> fa12coa + ACP in the cytosol. 14-methyl-hexa-decanoyl-ACP:[acyl-carrier-protein] transferase (EC 2.3.1.0), encoded by SULAZ_RS07430.
- fa12coa + 1-anteisoheptadecanoyl-sn-glycerol 3-phosphate -> CoA + H+ + 1,2-dianteisoheptadecanoyl-sn-glycerol 3-phosphate in the cytosol. anteisoheptadecanoyl-1-acylglycerol-3-phosphate O-acyltransferase (EC 2.3.1.51), encoded by SULAZ_RS06260 and SULAZ_RS01445.
- CTP + 1,2-dianteisoheptadecanoyl-sn-glycerol 3-phosphate <-> PPi + H+ + CDP-1,2-dianteisoheptadecanoylglycerol in the cytosol. anteisoheptadecanoyl-phosphatidate cytidylyltransferase (EC 2.7.7.41), encoded by SULAZ_RS08100.
- Glycerol-3-phosphate + CDP-1,2-dianteisoheptadecanoylglycerol <-> CMP + Dianteisoheptadecanoylphosphatidylglycerophosphate in the cytosol. anteisoheptadecanoyl-CDPdiacylglycerol:sn-glycerol-3-phosphate 3-phosphatidyltransferase (EC 2.7.8.5), encoded by SULAZ_RS07540 and SULAZ_RS00385 and SULAZ_RS05815 and SULAZ_RS03835.
- H2O + Dianteisoheptadecanoylphosphatidylglycerophosphate -> Phosphate + H+ + Dianteisoheptadecanoylphosphatidylglycerol in the cytosol. anteisoheptadecanoyl-Phosphatidylglycerophosphate phosphohydrolase (EC 3.1.3.27), encoded by SULAZ_RS00645.
- 2 Dianteisoheptadecanoylphosphatidylglycerol -> Glycerol + Anteisoheptadecanoylcardiolipin (B. subtilis) in the cytosol. anteisoheptadecanoyl-cardiolipin synthase, no gene assigned.
- 35.5403 H2O + 40.1102 ATP + 0.00309647 NAD + 0.00309647 NADP + 0.00309647 CoA + 0.00309647 FAD + 0.00309647 Pyridoxal phosphate + 0.00309647 S-Adenosyl-L-methionine + 0.219088 L-Glutamate + 0.00309647 Heme + 0.00309647 Mn2+ + 0.50987 Glycine + 0.00309647 Zn2+ + 0.427934 L-Alanine + 0.135407 GTP + 0.285438 L-Lysine + 0.200831 L-Aspartate + 0.00309647 GSH + 0.00309647 Sulfate + 0.246697 L-Arginine + 0.0841036 CTP + 0.219088 L-Glutamine + 0.179456 L-Serine + 0.00309647 TPP + 0.00309647 Cu2+ + 0.127801 L-Methionine + 0.0908319 UTP + 0.00309647 Ca2+ + 0.0472019 L-Tryptophan + 0.154519 L-Phenylalanine + 0.120677 L-Tyrosine + 0.0761465 L-Cysteine + 0.00309647 Tetrahydrofolate + 0.00309647 Cl- + 0.375389 L-Leucine + 0.0215356 dATP + 0.00309647 Putrescine + 0.0792636 L-Histidine + 0.184355 L-Proline + 0.200831 L-Asparagine + 0.00309647 Co2+ + 0.352233 L-Valine + 0.211073 L-Threonine + 0.00309647 Calomide + 0.00309647 10-Formyltetrahydrofolate + 0.00309647 K+ + 0.00309647 Riboflavin + 0.0105114 dGTP + 0.00309647 Mg + 0.00309647 Spermidine + 0.241799 L-Isoleucine + 0.00309647 5-Methyltetrahydrofolate + 0.0105114 dCTP + 0.0215356 TTP + 0.00309647 Siroheme + 0.0250106 Bactoprenyl diphosphate + 0.00309647 Fe2+ + 0.00309647 fe3 + 0.00309647 ACP + 0.00309647 2-Demethylmenaquinone 8 + 0.0250106 core oligosaccharide lipid A + 0.00309647 Menaquinone 8 + 0.010648 phosphatidylethanolamine dioctadecanoyl + 0.010648 Phosphatidylglycerol dioctadecanoyl + 0.00309647 Ubiquinone-8 + 0.0250106 Peptidoglycan polymer (n subunits) + 0.010648 Diisoheptadecanoylphosphatidylethanolamine + 0.010648 Dianteisoheptadecanoylphosphatidylethanolamine + 0.010648 Diisoheptadecanoylphosphatidylglycerol + 0.010648 Dianteisoheptadecanoylphosphatidylglycerol + 0.010648 Stearoylcardiolipin (B. subtilis) + 0.010648 Isoheptadecanoylcardiolipin (B. subtilis) + 0.010648 Anteisoheptadecanoylcardiolipin (B. subtilis) + Protein biosynthesis + DNA replication + RNA transcription -> 40 ADP + 39.9969 Phosphate + 0.484612 PPi + 40 H+ + 0.00309647 Dimethylbenzimidazole + 0.00309647 Cobinamide + Biomass + 0.00309647 apo-ACP + 0.0250106 Peptidoglycan polymer (n-1 subunits) in the cytosol. GramNegativeBiomass auto biomass, no gene assigned.
- Undecaprenyl-diphospho-N-acetylmuramoyl--N-acetylglucosamine-L-ala-D-glu-meso-2-6-diaminopimeloyl-D-ala-D-ala + Peptidoglycan polymer (n-1 subunits) <-> Bactoprenyl diphosphate + Peptidoglycan polymer (n subunits) in the cytosol. Peptidoglycan subunit synthesis, encoded by SULAZ_RS04155.
- L-Serine + CDP-1,2-dianteisoheptadecanoylglycerol -> CMP + 2 H+ + Dianteisoheptadecanoylphosphatidylserine in the cytosol. anteisoheptadecanoyl-CDPdiacylglycerol-serine O-phosphatidyltransferase (EC 2.7.8.8), no gene assigned.
- 2 H+ + Dianteisoheptadecanoylphosphatidylserine -> CO2 + Dianteisoheptadecanoylphosphatidylethanolamine in the cytosol. anteisoheptadecanoyl-phosphatidylserine decarboxylase (EC 4.1.1.65), no gene assigned.
- Glycerol-3-phosphate + fa12coa -> CoA + 1-anteisoheptadecanoyl-sn-glycerol 3-phosphate in the cytosol. anteisoheptadecanoyl-glycerol-3-phosphate O-acyltransferase (EC 2.3.1.15), encoded by SULAZ_RS07665 and SULAZ_RS05810.
- CoA + 2 H+ + 12-methyl-tetra-decanoyl-ACP <-> fa4coa + ACP in the cytosol. 12-methyl-tetra-decanoyl-ACP:[acyl-carrier-protein] transferase (EC 2.3.1.0), encoded by SULAZ_RS07430.
- Glycerol-3-phosphate + fa4coa -> CoA + 1-anteisopentadecanoyl-sn-glycerol 3-phosphate in the cytosol. anteisopentadecanoyl-glycerol-3-phosphate O-acyltransferase (EC 2.3.1.15), encoded by SULAZ_RS07665 and SULAZ_RS05810.
- fa4coa + 1-anteisopentadecanoyl-sn-glycerol 3-phosphate -> CoA + H+ + 1,2-dianteisopentadecanoyl-sn-glycerol 3-phosphate in the cytosol. anteisopentadecanoyl-1-acylglycerol-3-phosphate O-acyltransferase (EC 2.3.1.51), encoded by SULAZ_RS06260 and SULAZ_RS01445.
- CTP + 1,2-dianteisopentadecanoyl-sn-glycerol 3-phosphate <-> PPi + H+ + CDP-1,2-dianteisopentadecanoylglycerol in the cytosol. anteisopentadecanoyl-phosphatidate cytidylyltransferase (EC 2.7.7.41), encoded by SULAZ_RS08100.
- Glycerol-3-phosphate + CDP-1,2-dianteisopentadecanoylglycerol <-> CMP + Dianteisopentadecanoylphosphatidylglycerophosphate in the cytosol. anteisopentadecanoyl-CDPdiacylglycerol:sn-glycerol-3-phosphate 3-phosphatidyltransferase (EC 2.7.8.5), encoded by SULAZ_RS07540 and SULAZ_RS00385 and SULAZ_RS05815 and SULAZ_RS03835.
- H2O + Dianteisopentadecanoylphosphatidylglycerophosphate -> Phosphate + H+ + Dianteisopentadecanoylphosphatidylglycerol in the cytosol. anteisopentadecanoyl-Phosphatidylglycerophosphate phosphohydrolase (EC 3.1.3.27), encoded by SULAZ_RS00645.
- CoA + 2 H+ + 12-methyl-tridecanoyl-ACP <-> fa1coa + ACP in the cytosol. 12-methyl-tridecanoyl-ACP:[acyl-carrier-protein] transferase (EC 2.3.1.0), encoded by SULAZ_RS07430.
- fa1coa + 1-isotetradecanoyl-sn-glycerol 3-phosphate -> CoA + H+ + 1,2-diisotetradecanoyl-sn-glycerol 3-phosphate in the cytosol. isotetradecanoyl-1-acylglycerol-3-phosphate O-acyltransferase (EC 2.3.1.51), encoded by SULAZ_RS01445 and SULAZ_RS06260.
- CTP + 1,2-diisotetradecanoyl-sn-glycerol 3-phosphate <-> PPi + H+ + CDP-1,2-diisotetradecanoylglycerol in the cytosol. isotetradecanoyl-phosphatidate cytidylyltransferase (EC 2.7.7.41), encoded by SULAZ_RS08100.
- Glycerol-3-phosphate + CDP-1,2-diisotetradecanoylglycerol <-> CMP + Diisotetradecanoylphosphatidylglycerophosphate in the cytosol. isotetradecanoyl-CDPdiacylglycerol:sn-glycerol-3-phosphate 3-phosphatidyltransferase (EC 2.7.8.5), encoded by SULAZ_RS07540 and SULAZ_RS00385 and SULAZ_RS05815 and SULAZ_RS03835.
- H2O + Diisotetradecanoylphosphatidylglycerophosphate -> Phosphate + H+ + Diisotetradecanoylphosphatidylglycerol in the cytosol. isotetradecanoyl-Phosphatidylglycerophosphate phosphohydrolase (EC 3.1.3.27), encoded by SULAZ_RS00645.
- Glycerol-3-phosphate + fa1coa -> CoA + 1-isotetradecanoyl-sn-glycerol 3-phosphate in the cytosol. isotetradecanoyl-glycerol-3-phosphate O-acyltransferase (EC 2.3.1.15), encoded by SULAZ_RS07665 and SULAZ_RS05810.
- CoA + 2 H+ + 15-methyl-hexa-decanoyl-ACP <-> fa11coa + ACP in the cytosol. 15-methyl-hexa-decanoyl-ACP:[acyl-carrier-protein] transferase (EC 2.3.1.0), encoded by SULAZ_RS07430.
- Glycerol-3-phosphate + fa11coa -> CoA + 1-isoheptadecanoyl-sn-glycerol 3-phosphate in the cytosol. isoheptadecanoyl-glycerol-3-phosphate O-acyltransferase (EC 2.3.1.15), encoded by SULAZ_RS07665 and SULAZ_RS05810.
- fa11coa + 1-isoheptadecanoyl-sn-glycerol 3-phosphate -> CoA + H+ + 1,2-diisoheptadecanoyl-sn-glycerol 3-phosphate in the cytosol. isoheptadecanoyl-1-acylglycerol-3-phosphate O-acyltransferase (EC 2.3.1.51), encoded by SULAZ_RS06260 and SULAZ_RS01445.
- CTP + 1,2-diisoheptadecanoyl-sn-glycerol 3-phosphate <-> PPi + H+ + CDP-1,2-diisoheptadecanoylglycerol in the cytosol. isoheptadecanoyl-phosphatidate cytidylyltransferase (EC 2.7.7.41), encoded by SULAZ_RS08100.
- Glycerol-3-phosphate + CDP-1,2-diisoheptadecanoylglycerol <-> CMP + Diisoheptadecanoylphosphatidylglycerophosphate in the cytosol. isoheptadecanoyl-CDPdiacylglycerol:sn-glycerol-3-phosphate 3-phosphatidyltransferase (EC 2.7.8.5), encoded by SULAZ_RS03835 and SULAZ_RS00385 and SULAZ_RS05815 and SULAZ_RS07540.
- H2O + Diisoheptadecanoylphosphatidylglycerophosphate -> Phosphate + H+ + Diisoheptadecanoylphosphatidylglycerol in the cytosol. isoheptadecanoyl-Phosphatidylglycerophosphate phosphohydrolase (EC 3.1.3.27), encoded by SULAZ_RS00645.
- 2 Diisoheptadecanoylphosphatidylglycerol -> Glycerol + Isoheptadecanoylcardiolipin (B. subtilis) in the cytosol. isoheptadecanoyl-cardiolipin synthase, no gene assigned.
- L-Serine + CDP-1,2-diisoheptadecanoylglycerol -> CMP + 2 H+ + Diisoheptadecanoylphosphatidylserine in the cytosol. isoheptadecanoyl-CDPdiacylglycerol-serine O-phosphatidyltransferase (EC 2.7.8.8), no gene assigned.
- 2 H+ + Diisoheptadecanoylphosphatidylserine -> CO2 + Diisoheptadecanoylphosphatidylethanolamine in the cytosol. isoheptadecanoyl-phosphatidylserine decarboxylase (EC 4.1.1.65), no gene assigned.
- Isovaleryl-CoA + ACP <-> CoA + H+ + isovaleryl-ACP in the cytosol. 3-methylbutanoyl-CoA:[acyl-carrier-protein] transferase (EC 2.3.1.0), encoded by SULAZ_RS07430.
- Malonyl-acyl-carrierprotein- + isovaleryl-ACP -> CO2 + ACP + 5-methyl-3-oxo-hexanoyl-ACP in the cytosol. 3-methylbutanoyl-ACP:malonyl-[acyl-carrier-protein] C-acyltransferase (decarboxylating) (EC 2.3.1.0), encoded by SULAZ_RS07660 and SULAZ_RS00265.
- NADPH + H+ + 5-methyl-3-oxo-hexanoyl-ACP <-> NADP + 5-methyl-3-hydroxy-hexanoyl-ACP in the cytosol. 5-methyl-3-oxo-hexanoyl-ACP:NADP+ oxidoreductase (EC 1.1.1.0), encoded by SULAZ_RS00275 and SULAZ_RS00885.
- 5-methyl-3-hydroxy-hexanoyl-ACP -> H2O + 5-methyl-trans-hex-2-enoyl-ACP in the cytosol. 5-methyl-3-hydroxy-hexanoyl-ACP hydro-lyase (EC 4.2.1.0), no gene assigned.
- NADH + H+ + 5-methyl-trans-hex-2-enoyl-ACP -> NAD + 5-methyl-hexanoyl-ACP in the cytosol. 5-methyl-trans-hex-2-enoyl-ACP:NAD+ oxidoreductase (A-specific) (EC 1.3.1.0), encoded by SULAZ_RS06025.
- Malonyl-acyl-carrierprotein- + 5-methyl-hexanoyl-ACP -> CO2 + ACP + 7-methyl-3-oxo-octanoyl-ACP in the cytosol. 5-methyl-hexanoyl-ACP:malonyl-[acyl-carrier-protein] C-acyltransferase (decarboxylating) (EC 2.3.1.0), encoded by SULAZ_RS07660 and SULAZ_RS00265.
- NADPH + H+ + 7-methyl-3-oxo-octanoyl-ACP <-> NADP + 7-methyl-3-hydroxy-octanoyl-ACP in the cytosol. 7-methyl-3-oxo-octanoyl-ACP:NADP+ oxidoreductase (EC 1.1.1.0), encoded by SULAZ_RS00275 and SULAZ_RS00885.
- 7-methyl-3-hydroxy-octanoyl-ACP -> H2O + 7-methyl-trans-oct-2-enoyl-ACP in the cytosol. 7-methyl-3-hydroxy-octanoyl-ACP hydro-lyase (EC 4.2.1.0), no gene assigned.
- NADH + H+ + 7-methyl-trans-oct-2-enoyl-ACP -> NAD + 7-methyl-octanoyl-ACP in the cytosol. 7-methyl-trans-oct-2-enoyl-ACP:NAD+ oxidoreductase (A-specific) (EC 1.3.1.0), encoded by SULAZ_RS06025.
- Malonyl-acyl-carrierprotein- + 7-methyl-octanoyl-ACP -> CO2 + ACP + 9-methyl-3-oxo-decanoyl-ACP in the cytosol. 7-methyl-octanoyl-ACP:malonyl-[acyl-carrier-protein] C-acyltransferase (decarboxylating) (EC 2.3.1.0), encoded by SULAZ_RS07660 and SULAZ_RS00265.
- NADPH + H+ + 9-methyl-3-oxo-decanoyl-ACP <-> NADP + 9-methyl-3-hydroxy-decanoyl-ACP in the cytosol. 9-methyl-3-oxo-decanoyl-ACP:NADP+ oxidoreductase (EC 1.1.1.0), encoded by SULAZ_RS00275 and SULAZ_RS00885.
- 9-methyl-3-hydroxy-decanoyl-ACP -> H2O + 9-methyl-trans-dec-2-enoyl-ACP in the cytosol. 9-methyl-3-hydroxy-decanoyl-ACP hydro-lyase (EC 4.2.1.0), no gene assigned.
- NADH + H+ + 9-methyl-trans-dec-2-enoyl-ACP -> NAD + 9-methyl-decanoyl-ACP in the cytosol. 9-methyl-trans-dec-2-enoyl-ACP:NAD+ oxidoreductase (A-specific) (EC 1.3.1.0), encoded by SULAZ_RS06025.
- Malonyl-acyl-carrierprotein- + 9-methyl-decanoyl-ACP -> CO2 + ACP + 11-methyl-3-oxo-dodecanoyl-ACP in the cytosol. 9-methyl-decanoyl-ACP:malonyl-[acyl-carrier-protein] C-acyltransferase (decarboxylating) (EC 2.3.1.0), encoded by SULAZ_RS07660 and SULAZ_RS00265.
- NADPH + H+ + 11-methyl-3-oxo-dodecanoyl-ACP <-> NADP + 11-methyl-3-hydroxy-dodecanoyl-ACP in the cytosol. 11-methyl-3-oxo-dodecanoyl-ACP:NADP+ oxidoreductase (EC 1.1.1.0), encoded by SULAZ_RS00275 and SULAZ_RS00885.
- 11-methyl-3-hydroxy-dodecanoyl-ACP -> H2O + 11-methyl-trans-dodec-2-enoyl-ACP in the cytosol. 11-methyl-3-hydroxy-dodecanoyl-ACP hydro-lyase (EC 4.2.1.0), no gene assigned.
- NADH + H+ + 11-methyl-trans-dodec-2-enoyl-ACP -> NAD + 11-methyl-dodecanoyl-ACP in the cytosol. 11-methyl-trans-dodec-2-enoyl-ACP:NAD+ oxidoreductase (A-specific) (EC 1.3.1.0), encoded by SULAZ_RS06025.
- Malonyl-acyl-carrierprotein- + 11-methyl-dodecanoyl-ACP -> CO2 + ACP + 13-methyl-3-oxo-tetra-decanoyl-ACP in the cytosol. 11-methyl-dodecanoyl-ACP:malonyl-[acyl-carrier-protein] C-acyltransferase (decarboxylating) (EC 2.3.1.0), encoded by SULAZ_RS07660 and SULAZ_RS00265.
- NADPH + H+ + 13-methyl-3-oxo-tetra-decanoyl-ACP <-> NADP + 13-methyl-3-hydroxy-tetra-decanoyl-ACP in the cytosol. 13-methyl-3-oxo-tetra-decanoyl-ACP:NADP+ oxidoreductase (EC 1.1.1.0), encoded by SULAZ_RS00275 and SULAZ_RS00885.
- 13-methyl-3-hydroxy-tetra-decanoyl-ACP -> H2O + 13-methyl-trans-tetra-dec-2-enoyl-ACP in the cytosol. 13-methyl-3-hydroxy-tetra-decanoyl-ACP hydro-lyase (EC 4.2.1.0), no gene assigned.
- NADH + H+ + 13-methyl-trans-tetra-dec-2-enoyl-ACP -> NAD + 13-methyl-tetra-decanoyl-ACP in the cytosol. 13-methyl-trans-tetra-dec-2-enoyl-ACP:NAD+ oxidoreductase (A-specific) (EC 1.3.1.0), encoded by SULAZ_RS06025.
- Malonyl-acyl-carrierprotein- + 13-methyl-tetra-decanoyl-ACP -> CO2 + ACP + 15-methyl-3-oxo-hexa-decanoyl-ACP in the cytosol. 13-methyl-tetra-decanoyl-ACP:malonyl-[acyl-carrier-protein] C-acyltransferase (decarboxylating) (EC 2.3.1.0), encoded by SULAZ_RS07660 and SULAZ_RS00265.
- NADPH + H+ + 15-methyl-3-oxo-hexa-decanoyl-ACP <-> NADP + 15-methyl-3-hydroxy-hexa-decanoyl-ACP in the cytosol. 15-methyl-3-oxo-hexa-decanoyl-ACP:NADP+ oxidoreductase (EC 1.1.1.0), encoded by SULAZ_RS00275 and SULAZ_RS00885.
- 15-methyl-3-hydroxy-hexa-decanoyl-ACP -> H2O + 15-methyl-trans-hexa-dec-2-enoyl-ACP in the cytosol. 15-methyl-3-hydroxy-hexa-decanoyl-ACP hydro-lyase (EC 4.2.1.0), no gene assigned.
- NADH + H+ + 15-methyl-trans-hexa-dec-2-enoyl-ACP -> NAD + 15-methyl-hexa-decanoyl-ACP in the cytosol. 15-methyl-trans-hexa-dec-2-enoyl-ACP:NAD+ oxidoreductase (A-specific) (EC 1.3.1.0), encoded by SULAZ_RS06025.
- NADPH + H+ + 4-methyl-3-oxo-pentanoyl-ACP <-> NADP + 4-methyl-3-hydroxy-pentanoyl-ACP in the cytosol. 4-methyl-3-oxo-pentanoyl-ACP:NADP+ oxidoreductase (EC 1.1.1.0), encoded by SULAZ_RS00275 and SULAZ_RS00885.
- NADPH + H+ + 4-methyl-3-oxo-hexanoyl-ACP <-> NADP + 4-methyl-3-hydroxy-hexanoyl-ACP in the cytosol. 4-methyl-3-oxo-hexanoyl-ACP:NADP+ oxidoreductase (EC 1.1.1.0), encoded by SULAZ_RS00275 and SULAZ_RS00885.